Pathway: Protein export - Salmonella enterica subsp. enterica serovar Newport SL254
KEGG pathway see03060
Organism: Salmonella enterica subsp. enterica serovar Newport SL254 (Prokaryotes > Bacteria > Enterobacteria > Salmonella)
Derived from the reference map by orthology, which does not show that the pathway is active here.
Class: Genetic Information Processing > Folding, sorting and degradation

Genes:
  secY (SNSL254_A3689): preprotein translocase, SecY subunit [K03076]
  secE (SNSL254_A4479): preprotein translocase subunit secE [K03073]
  secG (SNSL254_A3552): preprotein translocase, SecG subunit [K03075]
  secD (SNSL254_A0453): protein-export membrane protein SecD [K03072]
  secF (SNSL254_A0454): protein-export membrane protein SecF [K03074]
  yajC (SNSL254_A0452): preprotein translocase, YajC subunit [K03210]
  SNSL254_A4126: inner membrane protein OxaA [K03217]
  secA (SNSL254_A0148): preprotein translocase, SecA subunit [K03070; EC 7.4.2.8]
  secB (SNSL254_A3981): protein-export chaperone SecB [K03071]
  ffh (SNSL254_A2891): signal recognition particle protein [K03106; EC 3.6.5.4]
  srpB (SNSL254_A0517): Bacterial signal recognition particle RNA [K01983]
  SNSL254_A3840: cell division protein FtsY [K03110]
  SNSL254_A2187: arsenical pump-driving ATPase [K01551; EC 7.3.2.7, 7.3.-.-]
  SNSL254_A4253: Sec-independent protein translocase protein TatA [K03116]
  SNSL254_A4254: Sec-independent protein translocase protein TatB [K03117]
  tatC (SNSL254_A4255): twin arginine-targeting protein translocase TatC [K03118]
  SNSL254_A0687: twin arginine-targeting protein translocase, TatA/E family [K03425]
  lepB (SNSL254_A2786): signal peptidase I [K03100; EC 3.4.21.89]
  lspA (SNSL254_A0051): signal peptidase II [K03101; EC 3.4.23.36]
